A KEGG organism pathway
Organism: Rhodococcus sp. p52 (Prokaryotes > Bacteria > Actinomycetota > Rhodococcus)
The steps and any description are KEGG's general ones. This genome's genes are matched to them by orthology.
Only part of this genome's gene assignments is listed here.

Reactions
2-Bromomaleylacetate => 2-Maleylacetate. 2-Bromomaleylacetate + NADH + H+ <=> 2-Maleylacetate + NAD+ + Bromide (R07781, EC 1.3.1.32). Catalysed by maleylacetate reductase: IM25_11225.
2-Fluorobenzoate => 2-Fluorocyclohexadiene-cis,cis-1,2-diol-1-carboxylate. 2-Fluorobenzoate + NADH + H+ + Oxygen <=> 2-Fluorocyclohexadiene-cis,cis-1,2-diol-1-carboxylate + NAD+ (R08100, EC 1.14.12.10). Catalysed by benzoate/toluate 1,2-dioxygenase subunit alpha: IM25_04930; benzoate/toluate 1,2-dioxygenase subunit beta: IM25_04935; benzoate/toluate 1,2-dioxygenase reductase component: IM25_04940.
2-Fluorobenzoate => 6-Fluorocyclohexadiene-cis,cis-1,2-diol-1-carboxylate. 2-Fluorobenzoate + NADH + H+ + Oxygen <=> 6-Fluorocyclohexadiene-cis,cis-1,2-diol-1-carboxylate + NAD+ (R08101, EC 1.14.12.10). Catalysed by benzoate/toluate 1,2-dioxygenase subunit alpha: IM25_04930; benzoate/toluate 1,2-dioxygenase subunit beta: IM25_04935; benzoate/toluate 1,2-dioxygenase reductase component: IM25_04940.
3-Fluorocatechol => 2-Fluoro-cis,cis-muconate. 3-Fluorocatechol + Oxygen <=> 2-Fluoro-cis,cis-muconate (R08114, EC 1.13.11.1). Catalysed by catechol 1,2-dioxygenase: IM25_04885.
5-Fluoromuconolactone => 2-Maleylacetate. 5-Fluoromuconolactone + H2O <=> 2-Maleylacetate + Hydrofluoric acid (R08120, EC 3.1.1.45). Catalysed by carboxymethylenebutenolidase: IM25_03530, IM25_18350.
4-Fluorocatechol => 3-Fluoro-cis,cis-muconate. 4-Fluorocatechol + Oxygen <=> 3-Fluoro-cis,cis-muconate (R08115, EC 1.13.11.1). Catalysed by catechol 1,2-dioxygenase: IM25_04885.
3-Fluoro-cis,cis-muconate <=> 4-Fluoromuconolactone (R08116, EC 5.5.1.1). Catalysed by muconate cycloisomerase: IM25_04880.
4-Fluoromuconolactone => 2-Maleylacetate. 4-Fluoromuconolactone + H2O <=> 2-Maleylacetate + Hydrofluoric acid (R08121, EC 3.1.1.45). Catalysed by carboxymethylenebutenolidase: IM25_03530, IM25_18350.
3-Fluorobenzoate => 3-Fluorocyclohexadiene-cis,cis-1,2-diol-1-carboxylate. 3-Fluorobenzoate + NADH + Oxygen + H+ <=> 3-Fluorocyclohexadiene-cis,cis-1,2-diol-1-carboxylate + NAD+ (R08108, EC 1.14.12.10). Catalysed by benzoate/toluate 1,2-dioxygenase subunit alpha: IM25_04930; benzoate/toluate 1,2-dioxygenase subunit beta: IM25_04935; benzoate/toluate 1,2-dioxygenase reductase component: IM25_04940.
3-Fluorocyclohexadiene-cis,cis-1,2-diol-1-carboxylate => 3-Fluorocatechol. 3-Fluorocyclohexadiene-cis,cis-1,2-diol-1-carboxylate + NAD+ <=> 3-Fluorocatechol + NADH + CO2 + H+ (R08111, EC 1.3.1.25). Catalysed by dihydroxycyclohexadiene carboxylate dehydrogenase: benD (IM25_04945).
3-Fluorobenzoate => 5-Fluorocyclohexadiene-cis,cis-1,2-diol-1-carboxylate. 3-Fluorobenzoate + NADH + H+ + Oxygen <=> 5-Fluorocyclohexadiene-cis,cis-1,2-diol-1-carboxylate + NAD+ (R08109, EC 1.14.12.10). Catalysed by benzoate/toluate 1,2-dioxygenase subunit alpha: IM25_04930; benzoate/toluate 1,2-dioxygenase subunit beta: IM25_04935; benzoate/toluate 1,2-dioxygenase reductase component: IM25_04940.
5-Fluorocyclohexadiene-cis,cis-1,2-diol-1-carboxylate => 4-Fluorocatechol. 5-Fluorocyclohexadiene-cis,cis-1,2-diol-1-carboxylate + NAD+ <=> 4-Fluorocatechol + NADH + CO2 + H+ (R08112, EC 1.3.1.25). Catalysed by dihydroxycyclohexadiene carboxylate dehydrogenase: benD.
4-Fluorobenzoate => 4-Fluorocyclohexadiene-cis,cis-1,2-diol-1-carboxylate. 4-Fluorobenzoate + NADH + H+ + Oxygen <=> 4-Fluorocyclohexadiene-cis,cis-1,2-diol-1-carboxylate + NAD+ (R08110, EC 1.14.12.10). Catalysed by benzoate/toluate 1,2-dioxygenase subunit alpha: IM25_04930; benzoate/toluate 1,2-dioxygenase subunit beta: IM25_04935; benzoate/toluate 1,2-dioxygenase reductase component: IM25_04940.
4-Fluorocyclohexadiene-cis,cis-1,2-diol-1-carboxylate => 4-Fluorocatechol. 4-Fluorocyclohexadiene-cis,cis-1,2-diol-1-carboxylate + NAD+ <=> 4-Fluorocatechol + NADH + CO2 + H+ (R08113, EC 1.3.1.25). Catalysed by dihydroxycyclohexadiene carboxylate dehydrogenase: benD.

The pathway described above: Fluorobenzoate degradation - Rhodococcus sp. p52
KEGG pathway rhq00364
Class: Metabolism > Xenobiotics biodegradation and metabolism
